154046.0 (lanl/friendlyNets): Pantothenate and CoA biosynthesis
Organism: Hungatella hathewayi
15 reactions and 10 genes.
The model file names no subsystems; reactions are grouped by the subsystem or pathway that their identifiers have in BiGG, VMH, KEGG or MetaCyc, so a group may be only a fragment of its pathway.

1. ATP:pantothenate 4'-phosphotransferase (rxn12510_c0), EC 2.7.1.33
   PAN + ATP → ADP + H+ + 4-phosphopantothenate  (cytosol)
   Genes: NQ487_RS12820 or coaW

2. (R)-4'-Phosphopantothenate:L-cysteine ligase (rxn09177_c0), EC 6.3.2.5
   CTP + L-Cysteine + 4-phosphopantothenate → (R)-4'-Phosphopantothenoyl-L-cysteine + PPi + CMP + 2 H+  (cytosol)
   Genes: coaBC

3. N-[(R)-4'-Phosphopantothenoyl]-L-cysteine carboxy-lyase (rxn02341_c0), EC 4.1.1.36
   H+ + (R)-4'-Phosphopantothenoyl-L-cysteine → CO2 + Phosphopantetheine  (cytosol)
   Genes: coaBC

4. ATP:pantetheine-4'-phosphate adenylyltransferase (rxn02175_c0), EC 2.7.7.3
   Phosphopantetheine + ATP → PPi + Dephospho-CoA  (cytosol)
   Genes: coaD

5. ATP:dephospho-CoA 3'-phosphotransferase (rxn00100_c0), EC 2.7.1.24
   Dephospho-CoA + ATP → ADP + CoA + H+  (cytosol)
   Genes: coaE

6. (R)-4'-Phosphopantothenate:L-cysteine ligase (rxn12512_c0), EC 6.3.2.5, 6.3.2.51
   ATP + L-Cysteine + 4-phosphopantothenate → PPi + AMP + 2 H+ + (R)-4'-Phosphopantothenoyl-L-cysteine  (cytosol)
   Genes: coaBC

7. ATP:pantothenate 4'-phosphotransferase (rxn03047_c0), EC 2.7.1.33
   N-Pantothenoylcysteine + ATP → ADP + H+ + (R)-4'-Phosphopantothenoyl-L-cysteine  (cytosol)
   Genes: NQ487_RS12820

8. (R)-Pantoate:NADP+ 2-oxidoreductase (rxn01790_c0), EC 1.1.1.169
   Pantoate + NADP ⇌ 2-Dehydropantoate + NADPH + H+  (cytosol)
   Genes: NQ487_RS22020 or NQ487_RS15695 or NQ487_RS20915

9. ATP:pantothenate 4'-phosphotransferase (rxn02128_c0), EC 2.7.1.33, 2.7.1.34
   Pantetheine + ATP → ADP + H+ + Phosphopantetheine  (cytosol)
   Genes: NQ487_RS12820 or coaW

10. 2,3-Dihydroxy-3-methylbutanoate:NADP+ oxidoreductase (isomerizing) (rxn02186_c0), EC 1.1.1.86
   ALCTT + NADPH + H+ ⇌ NADP + 2,3-Dihydroxy-isovalerate  (cytosol)
   Genes: ilvC

11. 2,3-Dihydroxy-3-methylbutanoate hydro-lyase (rxn00898_c0), EC 4.2.1.9
   2,3-Dihydroxy-isovalerate → 3-Methyl-2-oxobutanoate + H2O  (cytosol)
   Genes: ilvD or ilvD or ilvD or ilvD

12. 5,10-Methylenetetrahydrofolate:3-methyl-2-oxobutanoate hydroxymethyltransferase (rxn00912_c0), EC 2.1.2.11
   H2O + 3-Methyl-2-oxobutanoate + 5-10-Methylenetetrahydrofolate → Tetrahydrofolate + 2-Dehydropantoate  (cytosol)

13. CoA:apo-[acyl-carrier-protein] pantetheinephosphotransferase (rxn06023_c0), EC 2.7.8.-, 2.7.8.7
   CoA + apo-ACP → Adenosine 3-5-bisphosphate + ACP  (cytosol)

14. ATP:(R)-pantoate 4-phosphotransferase (rxn16217_c0), EC 2.7.1.169
   ATP + Pantoate → ADP + H+ + (2R)-2-hydroxy-3,3-dimethyl-4-(phosphonatooxy)butanoate  (cytosol)

15. (R)-4-phosphopantoate:beta-alanine ligase (AMP-forming) (rxn16218_c0), EC 6.3.2.36
   (2R)-2-hydroxy-3,3-dimethyl-4-(phosphonatooxy)butanoate + ATP + beta-Alanine → PPi + AMP + 2 H+ + 4-phosphopantothenate  (cytosol)